Organism: Mus musculus
Category: Metabolic

Summary
A triglyceride (TG, triacylglycerol, TAG, or triacylglyceride) is an ester derived from glycerol and three fatty acids. Triglycerides are the main constituents of body fat in humans and other animals, as well as vegetable fat. They are also present in the blood to enable the bidirectional transference of adipose fat and blood glucose from the liver, and are a major component of human skin oils (Wikipedia). De novo biosynthesis of triglycerides is also known as the phosphatidic acid pathway, and it is mainly associated with the liver and adipose tissue. All membrane-localized enzymes are coloured dark green in the image. First, dihydroxyacetone phosphate (or glycerone phosphate) from glycolysis is used by the cytosolic enzyme glycerol-3-phosphate dehydrogenase [NAD(+)] to synthesize sn-glycerol 3-phosphate. Second, the mitochondrial outer membrane enzyme glycerol-3-phosphate acyltransferase esterifies an acyl-group to the sn-1 position of sn-glycerol 3-phosphate to form 1-acyl-sn-glycerol 3-phosphate (lysophosphatidic acid or LPA). The next three steps are localized to the endoplasmic reticulum membrane. The enzyme 1-acyl-sn-glycerol-3-phosphate acyltransferase converts LPA into phosphatidic acid (1,2-diacyl-sn-glycerol 3-phosphate) by esterifying an acyl-group to the sn-2 position of the glycerol backbone. Next, magnesium-dependent phosphatidate phosphatase catalyzes the conversion of phosphatidic acid into diacylglycerol. Last, the enzyme diacylglycerol O-acyltransferase synthesizes triacylglycerol from diacylglycerol and a fatty acyl-CoA.

Proteins
Diacylglycerol O-acyltransferase 1 (Dgat1, Q9Z2A7); Glycerol-3-phosphate acyltransferase 1, mitochondrial (Gpam, Q61586); Phosphatidate phosphatase LPIN1 (Lpin1, Q91ZP3); 1-acyl-sn-glycerol-3-phosphate acyltransferase beta (Agpat2, Q8K3K7); Glycerol-3-phosphate dehydrogenase [NAD(+)], cytoplasmic (Gpd1, P13707)

Metabolites
Coenzyme A; DG(16:1(9Z)/18:1(9Z)/0:0); Dihydroxyacetone phosphate; Glycerol 3-phosphate; Hydrogen Ion; LPA(16:1(9Z)/0:0); NAD; NADH; Oleoyl-CoA; PA(16:1(9Z)/18:1(9Z)); Palmitoleyl-CoA; Phosphate; TG(16:1(9Z)/18:1(9Z)/18:3(6Z,9Z,12Z)); Water; gamma-Linolenoyl-CoA

Steps
1. NADH + Dihydroxyacetone phosphate + Hydrogen Ion => NAD + Glycerol 3-phosphate; catalysed by Glycerol-3-phosphate dehydrogenase [NAD(+)], cytoplasmic (Gpd1)
2. Palmitoleyl-CoA + Glycerol 3-phosphate => Coenzyme A + LPA(16:1(9Z)/0:0); catalysed by Glycerol-3-phosphate acyltransferase 1, mitochondrial (Gpam)
3. Transport: LPA(16:1(9Z)/0:0) [Mitochondrial Outer Membrane] => LPA(16:1(9Z)/0:0) [Endoplasmic Reticulum Membrane]
4. LPA(16:1(9Z)/0:0) + Oleoyl-CoA => Coenzyme A + PA(16:1(9Z)/18:1(9Z)); catalysed by 1-acyl-sn-glycerol-3-phosphate acyltransferase beta (Agpat2)
5. PA(16:1(9Z)/18:1(9Z)) + Water => DG(16:1(9Z)/18:1(9Z)/0:0) + Phosphate; catalysed by Phosphatidate phosphatase LPIN1 (Lpin1)
6. DG(16:1(9Z)/18:1(9Z)/0:0) + gamma-Linolenoyl-CoA => Coenzyme A + TG(16:1(9Z)/18:1(9Z)/18:3(6Z,9Z,12Z)); catalysed by Diacylglycerol O-acyltransferase 1 (Dgat1)

Linked pathways
Glycolysis via Dihydroxyacetone phosphate

Pathway: De Novo Triacylglycerol Biosynthesis TG(16:1(9Z)/18:1(9Z)/18:3(6Z,9Z,12Z)) (SMP0065546, PW066556)